529507.6 (emmamglass/ProbioticsAndWomensHealth): Pyruvate metabolism
Organism: Proteus mirabilis HI4320
17 reactions and 25 genes.
The model file names no subsystems; reactions are grouped by the subsystem or pathway that their identifiers have in BiGG, VMH, KEGG or MetaCyc, so a group may be only a fragment of its pathway.
The model names genes by KEGG entries, such as pmr:PMI0793. These are probably homologs, not this organism's own genes.

1. Acylphosphatase (rxn34196_c), EC 3.6.1.7
   Acetylphosphate + H2O -> Acetate + Phosphate + H+  (cytosol)
   Genes: pmr:PMI0793 or pecq:AD017_30410

2. ATP:acetate adenylyltransferase (rxn32413_c), EC 6.2.1.1
   ATP + Acetate -> Acetyl adenylate + PPi  (cytosol)
   Genes: pmr:PMI3037

3. Acetyl Adenylate:Coa Acetyltransferase (rxn33484_c), EC 6.2.1.1
   CoA + Acetyl adenylate <-> AMP + Acetyl-CoA + H+  (cytosol)
   Genes: pmr:PMI3037

4. Malate Synthase (rxn34244_c), EC 2.3.3.9, 4.1.3.2
   H2O + Acetyl-CoA + Glyoxalate -> L-Malate + CoA + H+  (cytosol)
   Genes: pmr:PMI2764

5. (S)-Malate:(acceptor) oxidoreductase (rxn00935_c), EC 1.1.5.4
   FAD + L-Malate <-> Oxaloacetate + FADH2  (cytosol)
   Genes: pmr:PMI1931

6. Phosphoenolpyruvate Carboxylase (rxn32421_c), EC 4.1.1.31
   H2O + CO2 + Phosphoenolpyruvate <-> Oxaloacetate + Phosphate + H+  (cytosol)
   Genes: pmr:PMI3227

7. Malate Dehydrogenase (Oxaloacetate Decarboxylating) (Nadp+) (rxn27983_c), EC 1.1.1.40
   NADP + L-Malate <-> NADPH + CO2 + Pyruvate  (cytosol)
   Genes: pmr:PMI1552

8. NTP:pyruvate O2-phosphotransferase (rxn01667_c), EC 2.7.1.40
   NTP + Pyruvate <-> NDP + Phosphoenolpyruvate + H+  (cytosol)
   Genes: pmr:PMI1405 or pmr:PMI2409 or pmr:PMI1155

9. D-Lactate Dehydrogenase (rxn34235_c), EC 1.1.1.28
   D-Lactate + NAD <-> NADH + Pyruvate + H+  (cytosol)
   Genes: pmr:PMI1181 or pmr:PMI0847

10. Pyruvate Formate Lyase (rxn34258_c), EC 2.3.1.54
   CoA + Pyruvate <-> Acetyl-CoA + Formate  (cytosol)
   Genes: bhud:A6A11_07110 or cbn:CbC4_2142 or pmr:PMI0705

11. Pyruvate:Ubiquinone Oxidoreductase (rxn02253_c), EC 1.2.5.1
   Ferricytochrome b1 + H2O + Pyruvate <-> Ferrocytochrome b1 + CO2 + Acetate + 2 H+  (cytosol)
   Genes: pmr:PMI3235

12. ATP:pyruvate, water phosphotransferase (rxn33266_c), EC 2.7.9.2
   H2O + ATP + Pyruvate -> Phosphate + AMP + Phosphoenolpyruvate + 3 H+  (cytosol)
   Genes: pmr:PMI1421

13. 'malic' enzyme (rxn37872_c), EC 1.1.1.38, 1.1.1.39
   NAD + L-Malate <-> NADH + CO2 + Pyruvate  (cytosol)
   Genes: pmr:PMI0642

14. D-Lactaldehyde Dehydrogenase (rxn33207_c), EC 1.1.1.21, 1.1.1.78, 1.1.1.79
   D-Lactaldehyde + NAD <-> NADH + H+ + 2-Oxopropanal  (cytosol)
   Genes: pmr:PMI1094

15. (R)-S-Lactoylglutathione methylglyoxal-lyase (isomerizing) (rxn38132_c), EC 4.4.1.5
   (R)-S-Lactoylglutathione <-> GSH + 2-Oxopropanal  (cytosol)
   Genes: pmr:PMI1392 or nmv:NITMOv2_0524

16. Glyoxalase Ii (rxn33079_c), EC 3.1.2.6
   H2O + (R)-S-Lactoylglutathione <-> GSH + H+ + D-Lactate  (cytosol)
   Genes: nzo:SAMEA4504057_1443 or pmr:PMI0732 or pmr:PMI0225

17. (S)-Lactate:oxygen 2-oxidoreductase(decarboxylating) (rxn00229_c), EC 1.13.12.4
   L-Lactate + O2 -> H2O + CO2 + Acetate  (cytosol)
   Genes: psyo:PB01_07965

Genes: pmr:PMI1405, pmr:PMI2409, pmr:PMI1155, pmr:PMI0793, pecq:AD017_30410, pmr:PMI3227, pmr:PMI3037, pmr:PMI2764, pmr:PMI1931, pmr:PMI1094, pmr:PMI1181, pmr:PMI0847, pmr:PMI1392, nmv:NITMOv2_0524, bhud:A6A11_07110, cbn:CbC4_2142, pmr:PMI0705, nzo:SAMEA4504057_1443, pmr:PMI0732, pmr:PMI0225, pmr:PMI1552, pmr:PMI3235, pmr:PMI1421, pmr:PMI0642, psyo:PB01_07965